Cardiolipin Biosynthesis CL(18:0/22:5(7Z,10Z,13Z,16Z,19Z)/22:5(4Z,7Z,10Z,13Z,16Z)/20:4(5Z,8Z,11Z,14Z)) (SMP0069819, PW070833)

Organism: Mus musculus
Category: Metabolite Pathway / Metabolic
Propagated by homology from SMP0028362

Description
Cardiolipin (CL) is an important component of the inner mitochondrial membrane where it constitutes about 20% of the total lipid composition. It is essential for the optimal function of numerous enzymes that are involved in mitochondrial energy metabolism (Wikipedia). Cardiolipin biosynthesis occurs mainly in the mitochondria, but there also exists an alternative synthesis route for CDP-diacylglycerol that takes place in the endoplasmic reticulum. This second route may supplement this pathway. All membrane-localized enzymes are coloured dark green in the image. First, dihydroxyacetone phosphate (or glycerone phosphate) from glycolysis is used by the cytosolic enzyme glycerol-3-phosphate dehydrogenase [NAD(+)] to synthesize sn-glycerol 3-phosphate. Second, the mitochondrial outer membrane enzyme glycerol-3-phosphate acyltransferase esterifies an acyl-group to the sn-1 position of sn-glycerol 3-phosphate to form 1-acyl-sn-glycerol 3-phosphate (lysophosphatidic acid or LPA). Third, the enzyme 1-acyl-sn-glycerol-3-phosphate acyltransferase converts LPA into phosphatidic acid (PA or 1,2-diacyl-sn-glycerol 3-phosphate) by esterifying an acyl-group to the sn-2 position of the glycerol backbone. PA is then transferred to the inner mitochondrial membrane to continue cardiolipin synthesis. Fourth, magnesium-dependent phosphatidate cytidylyltransferase catalyzes the conversion of PA into CDP-diacylglycerol. Fifth, CDP-diacylglycerol--glycerol-3-phosphate 3-phosphatidyltransferase synthesizes phosphatidylglycerophosphate (PGP). Sixth, phosphatidylglycerophosphatase and protein-tyrosine phosphatase dephosphorylates PGP to form phosphatidylglycerol (PG). Last, cardiolipin synthase catalyzes the synthesis of cardiolipin by transferring a phosphatidyl group from a second CDP-diacylglycerol to PG. It requires a divalent metal cation cofactor.

Proteins
Glycerol-3-phosphate acyltransferase 1, mitochondrial (Gpam, Q61586); Phosphatidylglycerophosphatase and protein-tyrosine phosphatase 1 (Ptpmt1, Q66GT5); CDP-diacylglycerol--glycerol-3-phosphate 3-phosphatidyltransferase, mitochondrial (Pgs1, Q8BHF7); Phosphatidate cytidylyltransferase 2 (Cds2, Q99L43); 1-acyl-sn-glycerol-3-phosphate acyltransferase epsilon (Agpat5, Q9D1E8); Cardiolipin synthase (CMP-forming) (Crls1, Q80ZM8); Glycerol-3-phosphate dehydrogenase [NAD(+)], cytoplasmic (Gpd1, P13707)

Metabolites
CDP-DG(18:0/22:5(7Z,10Z,13Z,16Z,19Z)); CDP-DG(22:5(4Z,7Z,10Z,13Z,16Z)/20:4(5Z,8Z,11Z,14Z)); CL(18:0/22:5(7Z,10Z,13Z,16Z,19Z)/22:5(4Z,7Z,10Z,13Z,16Z)/20:4(5Z,8Z,11Z,14Z)); Clupanodonoyl-CoA; Coenzyme A; Cytidine monophosphate; Cytidine triphosphate; Dihydroxyacetone phosphate; Glycerol 3-phosphate; Hydrogen Ion; LPA(18:0/0:0); NAD; NADH; PA(18:0/22:5(7Z,10Z,13Z,16Z,19Z)); PG(18:0/22:5(7Z,10Z,13Z,16Z,19Z)); PGP(18:0/22:5(7Z,10Z,13Z,16Z,19Z)); Phosphate; Pyrophosphate; Stearoyl-CoA; Water

Steps
1. NADH + Dihydroxyacetone phosphate + Hydrogen Ion => NAD + Glycerol 3-phosphate; catalysed by Glycerol-3-phosphate dehydrogenase [NAD(+)], cytoplasmic (Gpd1)
2. Stearoyl-CoA + Glycerol 3-phosphate => Coenzyme A + LPA(18:0/0:0); catalysed by Glycerol-3-phosphate acyltransferase 1, mitochondrial (Gpam)
3. Clupanodonoyl-CoA + LPA(18:0/0:0) => Coenzyme A + PA(18:0/22:5(7Z,10Z,13Z,16Z,19Z)); catalysed by 1-acyl-sn-glycerol-3-phosphate acyltransferase epsilon (Agpat5)
4. Transport: PA(18:0/22:5(7Z,10Z,13Z,16Z,19Z)) [Mitochondrial Outer Membrane] => PA(18:0/22:5(7Z,10Z,13Z,16Z,19Z)) [Mitochondrial Inner Membrane]
5. PA(18:0/22:5(7Z,10Z,13Z,16Z,19Z)) + Cytidine triphosphate => CDP-DG(18:0/22:5(7Z,10Z,13Z,16Z,19Z)) + Pyrophosphate; catalysed by Phosphatidate cytidylyltransferase 2 (Cds2); EC 2.7.7.41
6. CDP-DG(18:0/22:5(7Z,10Z,13Z,16Z,19Z)) + Glycerol 3-phosphate => Cytidine monophosphate + PGP(18:0/22:5(7Z,10Z,13Z,16Z,19Z)); catalysed by CDP-diacylglycerol--glycerol-3-phosphate 3-phosphatidyltransferase, mitochondrial (Pgs1); EC 2.7.8.5
7. Water + PGP(18:0/22:5(7Z,10Z,13Z,16Z,19Z)) => PG(18:0/22:5(7Z,10Z,13Z,16Z,19Z)) + Phosphate; catalysed by Phosphatidylglycerophosphatase and protein-tyrosine phosphatase 1 (Ptpmt1)
8. PG(18:0/22:5(7Z,10Z,13Z,16Z,19Z)) + CDP-DG(22:5(4Z,7Z,10Z,13Z,16Z)/20:4(5Z,8Z,11Z,14Z)) => Cytidine monophosphate + CL(18:0/22:5(7Z,10Z,13Z,16Z,19Z)/22:5(4Z,7Z,10Z,13Z,16Z)/20:4(5Z,8Z,11Z,14Z)); catalysed by Cardiolipin synthase (CMP-forming) (Crls1)

Linked pathways
Glycolysis via Dihydroxyacetone phosphate

References
PMID 22409430